One subsystem of Path2Models BMID000000140635, a genome-scale metabolic model of Clostridium perfringens (strain 13 / Type A): 2 reactions and 3 genes.
The model assigns no subsystems; reactions are grouped by the KEGG pathway of their KEGG reaction, so a group may be only a fragment of its pathway. Arrows are two-way because the pipeline did not curate directions.

1. O3-acetyl-L-serine:hydrogen-sulfide 2-amino-2-carboxyethyltransferase, EC 2.5.1.47, 2.5.1.49, 2.5.1.65, 4.2.99.8
   acetate + L-cysteine zwitterion <-> O-acetyl-L-serine zwitterion + hydrogen sulfide  (intracellular)
   Genes: CPE0177 or CPE1322
   KEGG R00897

2. acetyl-CoA:L-serine O-acetyltransferase, EC 2.3.1.30
   CoA + O-acetyl-L-serine zwitterion <-> acetyl-CoA(4-) + L-serine  (intracellular)
   Genes: CPE1321
   KEGG R00586

Subsystem: Sulfur metabolism